Pentose and glucuronate interconversions in Enterococcus faecium HM1071
Subsystem of AGORA2 Enterococcus faecium HM1071, a genome-scale metabolic model of Enterococcus faecium HM1071, version 2.01. It holds 11 reactions and 12 genes.

1. L-arabinitol:NADP oxidoreductase (ABTOXy), EC 1.1.1.21
   L-arabinitol + Nicotinamide adenine dinucleotide phosphate <=> L-arabinose + proton + Nicotinamide adenine dinucleotide phosphate - reduced  (cytosol)
   Genes: SIC_RS06125
   MetaNetX MNXR757

2. L-arabinose isomerase (ARAI), EC 5.3.1.4
   L-arabinose <=> L-Ribulose  (cytosol)
   Genes: SIC_RS15740
   MetaNetX MNXR5440

3. glucuronate isomerase (D-glucuronate) (GUI1), EC 5.3.1.12
   D-glucuronate <=> D-Fructuronate  (cytosol)
   Genes: SIC_RS10535
   MetaNetX MNXR2849

4. Mannonate oxidoreductase (MANAO), EC 1.1.1.57
   D-Mannonate + Nicotinamide adenine dinucleotide <=> D-Fructuronate + proton + Nicotinamide adenine dinucleotide - reduced  (cytosol)
   Genes: SIC_RS04345
   MetaNetX MNXR3421

5. glucuronate isomerase (D-galacturonate) (GUI2), EC 5.3.1.12
   D-Galacturonate <=> D-Tagaturonate  (cytosol)
   Genes: SIC_RS10535
   MetaNetX MNXR84894

6. tagaturonate reductase (TAGURr), EC 1.1.1.58
   D-Altronate + Nicotinamide adenine dinucleotide <=> proton + Nicotinamide adenine dinucleotide - reduced + D-Tagaturonate  (cytosol)
   Genes: SIC_RS10545
   MetaNetX MNXR4977

7. D-mannonate hydrolyase (MNNH), EC 4.2.1.8
   D-Mannonate => 2-Dehydro-3-deoxy-D-gluconate + Water  (cytosol)
   Genes: SIC_RS04095 or SIC_RS04350
   MetaNetX MNXR3617

8. 2-dehydro-3-deoxygluconokinase (DDGLK), EC 2.7.1.178, 2.7.1.45
   2-Dehydro-3-deoxy-D-gluconate + ATP => 2-Dehydro-3-deoxy-D-gluconate 6-phosphate + ADP + proton  (cytosol)
   Genes: SIC_RS08965

9. L-ribulose-5-phosphate 3-epimerase (RB5PE), EC 5.1.3.22, 5.-.-.-
   L-Ribulose 5-phosphate <=> L-Xylulose 5-phosphate  (cytosol)
   Genes: 1157447.3.2796_38.peg
   MetaNetX MNXR5347

10. L-ribulose-phosphate 4-epimerase (RBP4E), EC 5.1.3.4
   L-Ribulose 5-phosphate <=> D-xylulose 5-phosphate(2-)  (cytosol)
   Genes: SIC_RS15735 or SIC_RS06355
   MetaNetX MNXR4588

11. Rhamnulokinase (RMK2), EC 2.7.1.5
   ATP + L-xylulose <=> ADP + proton + L-Xylulose 1-phosphate  (cytosol)
   Genes: SIC_RS08930
   MetaNetX MNXR73818

Genes: SIC_RS06125, SIC_RS15740, SIC_RS08965, SIC_RS10535, SIC_RS04345, SIC_RS04095, SIC_RS04350, 1157447.3.2796_38.peg, SIC_RS15735, SIC_RS06355, SIC_RS08930, SIC_RS10545